Propanoate metabolism in Klebsiella pneumoniae 1191100241
Subsystem of AGORA2 Klebsiella pneumoniae 1191100241, a genome-scale metabolic model of Klebsiella pneumoniae 1191100241, version 2.01. It holds 14 reactions and 39 genes.
Reactions are grouped by the subsystem they have in other AGORA2 strains.

- (S)-propane-1,2-diol => H2O + Propanal in the cytoplasm. S Propane 1 2 diol dehydratase (EC 4.2.1.28), encoded by WP_002915744.1 or WP_002917676.1 or ISC_RS0114590 or ISC_RS0109060 or WP_002915750.1 or ISC_RS0109050 or ISC_RS0114600 or WP_002915746.1 or ISC_RS0114595 or ISC_RS0109055. MetaNetX MNXR7633.
- 3-Hydroxypropanal + H+ + NADH => Propane-1,3-diol + NAD+ in the cytoplasm. 1,3-propanediol dehydrogenase (EC 1.1.1.202), no gene assigned.
- 2-Hydroxybutyrate + NAD+ <=> 2-Oxobutanoate + H+ + NADH in the cytoplasm. 2-Hydroxybutyrate:NAD+ Oxidoreductase (EC 1.1.1.27), encoded by ISC_RS0114220 or WP_002904491.1 or ISC_RS0128525 or ISC_RS01000000133360. Rhea 36374; KEGG R01000; MetaNetX MNXR94796.
- 2-Oxobutanoate + CoA => Formate + Propanoyl-CoA in the cytoplasm. 2-Oxobutanoate formate lyase (EC 2.3.1.54), encoded by ISC_RS0117035 or ISC_RS0121495 or ISC_RS0125010 or ISC_RS0127840 or ISC_RS0110050. MetaNetX MNXR3938.
- H2O + Oxaloacetate + Propanoyl-CoA => 2-methylcitrate(3-) + CoA + H+ in the cytoplasm. 2-Methylcitrate Synthase (EC 2.3.3.5), encoded by ISC_RS0122355. Rhea 23783; KEGG R00931; MetaNetX MNXR101417.
- phosphate + Propanoyl-CoA => CoA + Propanoyl phosphate in the cytoplasm. Phosphate acetyltransferase (EC 2.3.1.8), encoded by WP_002913722.1 or ISC_RS0120240 or WP_002913196.1. MetaNetX MNXR4501.
- ADP + Propanoyl phosphate <=> ATP + Propionate in the cytoplasm. Propionate kinase (EC 2.7.2.1), encoded by ISC_RS0120235 or WP_002913195.1 or ISC_RS0110055 or ISC_RS0110055 or WP_002915859.1 or ISC_RS0108975 or WP_002915859.1 or ISC_RS0110055. MetaNetX MNXR4375.
- ATP + CoA + Propionate => ADP + phosphate + Propanoyl-CoA in the cytoplasm. Acetate Coenzyme A Ligase (ADP-Forming) (EC 6.2.1.13), encoded by (WP_019725413.1 or ISC_RS0120905) and unknown gene. MetaNetX MNXR95221.
- (S)-methylmalonyl-CoA(5-) + Pyruvate <=> Oxaloacetate + Propanoyl-CoA in the cytoplasm. S 2 Methyl 3 oxopropanoyl CoA pyruvate carboxyltransferase, encoded by WP_019724860.1 or ISC_RS0102430. MetaNetX MNXR84576.
- Malonyl-CoA + Pyruvate <=> Acetyl-CoA + Oxaloacetate in the cytoplasm. Malonyl CoA pyruvate carboxytransferase, encoded by WP_019724860.1 or ISC_RS0102430. MetaNetX MNXR14578.
- 3-hydroxypropionate + NAD+ <=> H+ + 3-oxopropanoate + NADH in the cytoplasm. 3-Hydroxypropionate Dehydrogenase (EC 1.1.1.59), encoded by ISC_RS0107895. MetaNetX MNXR161.
- CoA + 3-oxopropanoate + NADP+ <=> H+ + Malonyl-CoA + NADPH in the cytoplasm. 3-Oxopropanoate:NADP+ oxidoreductase (decarboxylating, CoA-acetylating), encoded by ISC_RS0120545 or WP_002913227.1 or WP_002920570.1. MetaNetX MNXR8994.
- Acetoacetate + ATP + CoA => Acetoacetyl-CoA + AMP + Diphosphate in the cytoplasm. Acetoacetyl Coenzyme A:Acetate Coa-Transferase (EC 6.2.1.16), encoded by (WP_025987777.1 or ISC_RS0116420) and unknown gene. Rhea 16120; KEGG R01357; MetaNetX MNXR95136.
- (R)-methylmalonyl-CoA(5-) <=> (S)-methylmalonyl-CoA(5-) in the cytoplasm. methylmalonyl-CoA epimerase (EC 5.1.99.1), encoded by WP_004199967.1. MetaNetX MNXR83385.

Genes: WP_002915744.1, WP_002917676.1, ISC_RS0114590, ISC_RS0109060, WP_002915750.1, ISC_RS0109050, ISC_RS0114600, WP_002915746.1, ISC_RS0114595, ISC_RS0109055, ISC_RS0114220, WP_002904491.1, ISC_RS0128525, ISC_RS01000000133360, ISC_RS0107895, WP_025987777.1, ISC_RS0116420, WP_019725413.1, ISC_RS0120905, WP_019724860.1, ISC_RS0102430, ISC_RS0122355, WP_004199967.1, ISC_RS0120545, WP_002913227.1, WP_002920570.1, ISC_RS0117035, ISC_RS0121495, ISC_RS0125010, ISC_RS0127840, ISC_RS0110050, ISC_RS0120235, WP_002913195.1, ISC_RS0110055, WP_002915859.1, ISC_RS0108975, WP_002913722.1, ISC_RS0120240, WP_002913196.1